. (ModelSEED/MicrobiomeNotebooks): Valine, leucine and isoleucine degradation
Organism: Bacteroides finegoldii DSM 17565
8 reactions and 6 genes.
The model file names no subsystems; reactions are grouped by the subsystem or pathway that their identifiers have in BiGG, VMH, KEGG or MetaCyc, so a group may be only a fragment of its pathway.

reaction | equation | compartment | EC | gene rule | PMID
Propanoyl-CoA:carbon-dioxide ligase (ADP-forming) | ATP + Propionyl-CoA + H2CO3 -> ADP + Phosphate + H+ + D-methylmalonyl-CoA | cytosol | 6.4.1.3 | DLBDDB_20015 | -
Methylmalonyl-CoA epimerase | L-methylmalonyl-CoA <-> D-methylmalonyl-CoA | cytosol | 5.1.99.1 | DLBDDB_19210 | -
L-Isoleucine:2-oxoglutarate aminotransferase | 2-Oxoglutarate + L-Isoleucine <-> L-Glutamate + 3MOP | cytosol | 2.6.1.42 | DLBDDB_06845 | -
L-Valine:2-oxoglutarate aminotransferase | 2-Oxoglutarate + L-Valine <-> L-Glutamate + 3-Methyl-2-oxobutanoate | cytosol | 2.6.1.42, 2.6.1.6 | DLBDDB_06845 | -
L-Leucine:2-oxoglutarate aminotransferase | 2-Oxoglutarate + L-Leucine <-> L-Glutamate + 4MOP | cytosol | 2.6.1.42, 2.6.1.6, 2.6.1.67 | DLBDDB_06845 | -
(S)-3-Hydroxyisobutyryl-CoA hydro-lyase | H2O + Methacrylyl-CoA <-> (S)-3-Hydroxyisobutyryl-CoA | cytosol | 4.2.1.17 | DLBDDB_12375 | -
(2S,3S)-3-Hydroxy-2-methylbutanoyl-CoA hydro-liase | 2-methyl-3-hydroxy-butyryl-CoA <-> H2O + Tiglyl-CoA | cytosol | 4.2.1.17 | DLBDDB_12375 | -
(R)-Methylmalonyl-CoA CoA-carbonylmutase | Succinyl-CoA -> L-methylmalonyl-CoA | cytosol | 5.4.99.2 | DLBDDB_20855 and DLBDDB_20855 and DLBDDB_20860 | -